One subsystem of Path2Models BMID000000140330, a genome-scale metabolic model of Nostoc sp. (strain PCC 7120 / UTEX 2576): 2 reactions and 2 genes.
The model assigns no subsystems; reactions are grouped by the KEGG pathway of their KEGG reaction, so a group may be only a fragment of its pathway. Arrows are two-way because the pipeline did not curate directions.

- H(+) + NADH(2-) + retinal <=> all-trans-retinol + NAD(+) in the intracellular. retinol:NAD+ oxidoreductase (EC 1.1.1.1, 1.1.1.105), encoded by all0879 or all2810.
- H(+) + retinal + NADPH <=> all-trans-retinol + NADP(+) in the intracellular. retinol: NADP+ oxidoreductase (EC 1.1.1.-, 1.1.1.105, 1.1.1.300), encoded by all0879 or all2810.

Genes: all0879, all2810

Subsystem: Retinol metabolism